One subsystem of AGORA 1.03 Lactobacillus rhamnosus LMS2-1, a genome-scale metabolic model of Lactobacillus rhamnosus LMS2-1: 7 reactions and 9 genes.

1. thiazole phosphate synthesis
   ATP + L-cysteine + 1-deoxy-D-xylulose 5-phosphate + L-tyrosine => 4-Hydroxy-benzyl alcohol + 4-Methyl-5-(2-phosphoethyl)-thiazole + L-alanine + AMP + CO2 + H2O + H+ + Diphosphate  (cytosol)
   Genes: 525361.3.peg.202 or 525361.3.peg.245

2. thiamine-phosphate diphosphorylase, EC 2.5.1.3
   2-Methyl-4-amino-5-hydroxymethylpyrimidine diphosphate + 4-Methyl-5-(2-phosphoethyl)-thiazole + H+ => Diphosphate + Thiamin monophosphate  (cytosol)
   Genes: 525361.3.peg.1818

3. Thiamin Pyrophosphokinase (Ec 2.7.6.2)
   ATP + Thiamin => AMP + H+ + Thiamine diphosphate  (cytosol)
   Genes: 525361.3.peg.604

4. thiaminase, EC 3.5.99.2
   H2O + Thiamin => 4-Amino-5-hydroxymethyl-2-methylpyrimidine + 4-Methyl-5-(2-hydroxyethyl)-thiazole + H+  (cytosol)
   Genes: 525361.3.peg.1814

5. hydroxymethylpyrimidine kinase (ATP), EC 2.7.1.49
   4-Amino-5-hydroxymethyl-2-methylpyrimidine + ATP => 4-Amino-2-methyl-5-phosphomethylpyrimidine + ADP + H+  (cytosol)
   Genes: 525361.3.peg.1819 or 525361.3.peg.2197

6. phosphomethylpyrimidine kinase, EC 2.7.4.7
   4-Amino-2-methyl-5-phosphomethylpyrimidine + ATP => 2-Methyl-4-amino-5-hydroxymethylpyrimidine diphosphate + ADP  (cytosol)
   Genes: 525361.3.peg.1819 or 525361.3.peg.2197

7. hydroxyethylthiazole kinase, EC 2.7.1.50
   4-Methyl-5-(2-hydroxyethyl)-thiazole + ATP => 4-Methyl-5-(2-phosphoethyl)-thiazole + ADP + H+  (cytosol)
   Genes: 525361.3.peg.1816 and 525361.3.peg.1817

Subsystem: Thiamine metabolism